One subsystem of Path2Models BMID000000142334, a genome-scale metabolic model of Shigella flexneri serotype X (strain 2002017): 4 reactions and 2 genes.
The model assigns no subsystems; reactions are grouped by the KEGG pathway of their KEGG reaction, so a group may be only a fragment of its pathway. Arrows are two-way because the pipeline did not curate directions.

reaction | equation | compartment | EC | gene rule | PMID
protein N6-(octanoyl)lysine:sulfur sulfurtransferase | 2 5'-deoxyadenosine + 2 L-methionine zwitterion + a [lipoyl-carrier protein] N6-lipoyl-L-lysine ⇌ 2 S-adenosyl-L-methionine + Protein N6-(octanoyl)lysine + 2 a sulfur acceptor | intracellular | 2.8.1.8 | SFxv_0720 | -
octanoyl-[acp]:protein N6-octanoyltransferase | apoprotein + octanoyl-[acyl-carrier protein] ⇌ Protein N6-(octanoyl)lysine + holo-[acyl-carrier protein] | intracellular | 2.3.1.181 | SFxv_0718 | -
lipoyl-[acp]:protein N6-lipoyltransferase | holo-[acyl-carrier protein] + a [lipoyl-carrier protein] N6-lipoyl-L-lysine ⇌ Lipoyl-[acp] + apoprotein | intracellular | 2.3.1.181 | SFxv_0718 | -
octanoyl-[acp]:sulfur sulfurtransferase | 2 5'-deoxyadenosine + 2 L-methionine zwitterion + Lipoyl-[acp] ⇌ 2 S-adenosyl-L-methionine + 2 a sulfur acceptor + octanoyl-[acyl-carrier protein] | intracellular | 2.8.1.8 | SFxv_0720 | -

Genes: SFxv_0720, SFxv_0718

Subsystem: Lipoic acid metabolism